Glyoxylate and dicarboxylate metabolism - Corynebacterium urealyticum DSM 7109
KEGG pathway cur00630
Organism: Corynebacterium urealyticum DSM 7109 (Prokaryotes > Bacteria > Actinomycetota > Corynebacterium)
Genes are placed on KEGG's reference pathway by orthology. The organism may not use every step.
Class: Metabolism > Carbohydrate metabolism

Glyoxylate cycle (module M00012, complete in this genome):
1) Acetyl-CoA + Oxaloacetate <=> Citrate. Citrate + CoA <=> Acetyl-CoA + H2O + Oxaloacetate (R00351, EC 2.3.3.1). Catalysed by citrate synthase: cu1557.
2) Citrate <=> cis-Aconitate. Citrate <=> cis-Aconitate + H2O (R01325, EC 4.2.1.3). Catalysed by aconitate hydratase: cu1021.
3) cis-Aconitate <=> Isocitrate. Isocitrate <=> cis-Aconitate + H2O (R01900, EC 4.2.1.3). Catalysed by aconitate hydratase: cu1021.
4) Isocitrate => Glyoxylate. Isocitrate <=> Succinate + Glyoxylate (R00479, EC 4.1.3.1). Catalysed by isocitrate/methylisocitrate lyase: cu0191.
5) Acetyl-CoA + Glyoxylate <=> (S)-Malate. (S)-Malate + CoA <=> Acetyl-CoA + H2O + Glyoxylate (R00472, EC 2.3.3.9). Catalysed by malate synthase: aceB1 (cu0192), aceB2 (cu0198).
6) (S)-Malate <=> Oxaloacetate. (S)-Malate + NAD+ <=> Oxaloacetate + NADH + H+ (R00342, EC 1.1.1.37). Catalysed by malate dehydrogenase: cu1376.

Further reactions:
* Acetyl-CoA => Acetoacetyl-CoA. 2 Acetyl-CoA <=> CoA + Acetoacetyl-CoA (R00238, EC 2.3.1.9). Catalysed by acetyl-CoA C-acetyltransferase: fadA2 (cu0535), fadA1 (cu0179), fadA3 (cu1135).
* Propanoyl-CoA => (S)-Methylmalonyl-CoA. ATP + Propanoyl-CoA + HCO3- <=> ADP + Orthophosphate + (S)-Methylmalonyl-CoA (R01859, EC 6.4.1.3). Catalysed by acetyl-CoA/propionyl-CoA/long-chain acyl-CoA carboxylase, biotin carboxylase, biotin carboxyl carrier protein: accBC2 (cu1579), accBC1 (cu0446); propionyl-CoA/long-chain acyl-CoA carboxylase carboxyl transferase subunit: cu0451.
* 2-Phosphoglycolate => Glycolate. 2-Phosphoglycolate + H2O <=> Glycolate + Orthophosphate (R01334, EC 3.1.3.18). Catalysed by phosphoglycolate phosphatase: cu1299.
* Hydrogen peroxide => Oxygen. 2 Hydrogen peroxide <=> Oxygen + 2 H2O (R00009, EC 1.11.1.6). Catalysed by catalase: cu1884.
* Glycine => L-Serine. 5,10-Methylenetetrahydrofolate + Glycine + H2O <=> Tetrahydrofolate + L-Serine (R00945, EC 2.1.2.1). Catalysed by glycine hydroxymethyltransferase: cu0604.
* Glycine => Ammonia. Glycine + Tetrahydrofolate + NAD+ <=> 5,10-Methylenetetrahydrofolate + Ammonia + CO2 + NADH + H+ (R01221, EC 1.4.1.27). Catalysed by glycine cleavage system P protein (glycine dehydrogenase): cu1794; dihydrolipoyl dehydrogenase: cu1841; glycine cleavage system T protein (aminomethyltransferase): cu1793; glycine cleavage system H protein: cu1792.
* 2-Oxoglutarate + Glyoxylate => 2-Hydroxy-3-oxoadipate. 2-Hydroxy-3-oxoadipate + CO2 <=> 2-Oxoglutarate + Glyoxylate (R00474, EC 2.2.1.5). Catalysed by multifunctional 2-oxoglutarate metabolism enzyme: cu0678.
* L-Glutamate => L-Glutamine. ATP + L-Glutamate + Ammonia <=> ADP + Orthophosphate + L-Glutamine (R00253, EC 6.3.1.2). Catalysed by glutamine synthetase: cu1293, cu1255, glnA3 (cu1277).
* D-Glycerate => 2-Phospho-D-glycerate. D-Glycerate + ATP <=> 2-Phospho-D-glycerate + ADP (R08572, EC 2.7.1.165). Catalysed by glycerate 2-kinase: cu1746.

Compounds on the reference map, across all species:
Oxygen; CO2; Ammonia; Pyruvate; Acetyl-CoA; L-Glutamate; 2-Oxoglutarate; Hydrogen peroxide; Acetate; Oxaloacetate; Glycine; Succinate; Glyoxylate; Formate; L-Glutamine; L-Serine; Succinyl-CoA; Propanoyl-CoA; Glycerone phosphate; Butanoyl-CoA; (S)-Malate; Citrate; Glycolate; Hydroxypyruvate; 3-Phospho-D-glycerate; Oxalate; D-Glycerate; Glycolaldehyde; Isocitrate; Oxalyl-CoA; Acetoacetyl-CoA; cis-Aconitate; meso-Tartaric acid; 2-Phospho-D-glycerate; (S)-Methylmalonyl-CoA; Formyl-CoA; Crotonoyl-CoA; Pentanoyl-CoA; (R,R)-Tartaric acid; Dihydroxyfumarate; 2-Phosphoglycolate; 4-Hydroxy-2-oxoglutarate; 2-Hydroxy-3-oxopropanoate; D-Ribulose 1,5-bisphosphate; (R)-Methylmalonyl-CoA; Ethylene glycol; Mesaconate; 3-Ethylmalate; 3-Oxalomalate; 3-Propylmalate; Formyl phosphate; 2-Hydroxy-3-oxoadipate; 2-Hydroxy-3-oxosuccinate; trans-2,3-Epoxysuccinate; (R)-3-Hydroxybutanoyl-CoA; L-threo-3-Methylaspartate; L-Malyl-CoA; L-erythro-3-Methylmalyl-CoA; 2-Methylfumaryl-CoA; N-Formylderivatives; (2S)-Ethylmalonyl-CoA; (2S)-Methylsuccinyl-CoA; (2R)-Ethylmalonyl-CoA; D-Ribulose 1-phosphate

Modules complete in this genome:
* Glyoxylate cycle (M00012)
* Glycine cleavage system (M00621)

Related pathways:
* Glycolysis / Gluconeogenesis; Citrate cycle (TCA cycle); Pentose phosphate pathway; Fatty acid degradation; Purine metabolism; Alanine, aspartate and glutamate metabolism; Glycine, serine and threonine metabolism; Pyruvate metabolism; Carbon fixation by Calvin cycle; Vitamin B6 metabolism; Nitrogen metabolism
